Path2Models BMID000000142469: Purine metabolism
Organism: Chlamydia psittaci M56
39 reactions and 28 genes.
The model assigns no subsystems; reactions are grouped by the KEGG pathway of their KEGG reaction, so a group may be only a fragment of its pathway. Arrows are two-way because the pipeline did not curate directions.

- pyruvate + ATP ⇌ H(+) + ADP + phosphoenolpyruvate in the intracellular. ATP:pyruvate 2-O-phosphotransferase (EC 2.7.1.40), encoded by B602_0726 or B602_0135.
- H(+) + pyruvate + GTP ⇌ H(+) + GDP(2-) + phosphoenolpyruvate in the intracellular. GTP:pyruvate 2-O-phosphotransferase (EC 2.7.1.40), encoded by B602_0726 or B602_0135.
- thioredoxin + GDP(2-) ⇌ thioredoxin disulfide + H2O + dGDP in the intracellular. 2'-Deoxyguanosine 5'-diphosphate:oxidized-thioredoxin 2'-oxidoreductase (EC 1.17.4.1), encoded by B602_0833 or B602_0834.
- dGDP + ADP ⇌ ATP + dGMP(2-) in the intracellular. ATP:dGMP phosphotransferase (EC 2.7.4.12, 2.7.4.8), encoded by B602_0704.
- H2O + dGMP(2-) ⇌ 2'-deoxyguanosine + phosphate in the intracellular. 2'-Deoxyguanosine 5'-monophosphate phosphohydrolase (EC 3.1.3.2, 3.1.3.31, 3.1.3.5, 3.1.3.6, 3.6.1.11), encoded by B602_0565.
- H(+) + dGMP(2-) + ADP ⇌ ATP + 2'-deoxyguanosine in the intracellular. ATP:deoxyguanosine 5'-phosphotransferase (EC 2.7.1.113, 2.7.1.74), encoded by B602_0565.
- H2O + dGTP(3-) ⇌ H(+) + diphosphate(3-) + dGMP(2-) in the intracellular. 2'-Deoxyguanosine 5'-triphosphate diphosphohydrolase (EC 3.5.4.25, 3.6.1.-, 3.6.1.19, 3.6.1.23, 3.6.1.55, 3.6.1.56), encoded by B602_1057.
- ATP + A 3'-phosphopolynucleotide ⇌ diphosphate(3-) + A 3'-phosphopolynucleotide in the intracellular. ATP:polynucleotide adenylyltransferase (EC 2.7.7.19, 2.7.7.48, 2.7.7.6), encoded by B602_0127 or B602_0741 or B602_0742.
- A 3'-phosphopolynucleotide + phosphate ⇌ A 3'-phosphopolynucleotide + ADP in the intracellular. polyribonucleotide:phosphate adenylyltransferase (EC 2.7.7.8), encoded by B602_0817.
- A 3'-phosphopolynucleotide + phosphate ⇌ GDP(2-) + A 3'-phosphopolynucleotide in the intracellular. polyribonucleotide:phosphate guanylyltransferase (EC 2.7.7.8), encoded by B602_0817.
- A 3'-phosphopolynucleotide + GTP ⇌ diphosphate(3-) + A 3'-phosphopolynucleotide in the intracellular. GTP:RNA guanylyltransferase (DNA-directed) (EC 2.7.7.48, 2.7.7.6), encoded by B602_0127 or B602_0741 or B602_0742.
- diphosphate(3-) + DNA ⇌ dATP + DNA in the intracellular. Deoxyadenosine 5'-triphosphate:DNA deoxynucleotidyltransferase (DNA-directed) (EC 2.7.7.7), encoded by B602_0085 or B602_0097 or B602_0143 or B602_0365 or B602_0417 or B602_0450 or B602_0487 or B602_0553.
- ATP + dADP ⇌ dATP + ADP in the intracellular. ATP:dADP phosphotransferase (EC 2.7.4.6), encoded by B602_0135 or B602_0726.
- pyruvate + dATP ⇌ H(+) + dADP + phosphoenolpyruvate in the intracellular. dATP:pyruvate 2-O-phosphotransferase (EC 2.7.1.40), encoded by B602_0726 or B602_0135.
- thioredoxin + ADP ⇌ thioredoxin disulfide + H2O + dADP in the intracellular. 2'-Deoxyadenosine 5'-diphosphate:oxidized-thioredoxin 2'-oxidoreductase (EC 1.17.4.1), encoded by B602_0833 or B602_0834.
- dADP + ADP ⇌ ATP + dAMP in the intracellular. ATP:dAMP phosphotransferase (EC 2.7.4.11, 2.7.4.3), encoded by B602_0581.
- H2O + dAMP ⇌ 2'-deoxyadenosine + phosphate in the intracellular. 2'-Deoxyadenosine 5'-monophosphate phosphohydrolase (EC 3.1.3.5), encoded by B602_0565.
- H(+) + dAMP + ADP ⇌ ATP + 2'-deoxyadenosine in the intracellular. ATP:deoxyadenosine 5'-phosphotransferase (EC 2.7.1.74, 2.7.1.76), encoded by B602_0565.
- pyruvate + dGTP(3-) ⇌ H(+) + dGDP + phosphoenolpyruvate in the intracellular. dGTP:pyruvate 2-O-phosphotransferase (EC 2.7.1.40), encoded by B602_0726 or B602_0135.
- H(+) + ATP + dGDP ⇌ dGTP(3-) + ADP in the intracellular. ATP:dGDP phosphotransferase (EC 2.7.4.6), encoded by B602_0135 or B602_0726.
- diphosphate(3-) + DNA ⇌ dGTP(3-) + DNA in the intracellular. Deoxyguanosine 5'-triphosphate:DNA deoxynucleotidyltransferase (DNA-directed) (EC 2.7.7.7), encoded by B602_0085 or B602_0097 or B602_0143 or B602_0365 or B602_0417 or B602_0450 or B602_0487 or B602_0553.
- H2O + ITP(3-) ⇌ H(+) + diphosphate(3-) + IMP(2-) in the intracellular. Inosine 5'-triphosphate pyrophosphohydrolase (EC 3.6.1.-, 3.6.1.19, 3.6.1.8), encoded by B602_1057.
- inosine + phosphate ⇌ IMP(2-) + H2O in the intracellular. Inosine 5'-monophosphate phosphohydrolase (EC 3.1.3.1, 3.1.3.31, 3.1.3.5), encoded by B602_0565.
- H2O + GTP ⇌ H(+) + diphosphate(3-) + GMP(3-) in the intracellular. GTP diphosphohydrolase (diphosphate-forming) (EC 3.5.4.25, 3.6.1.19, 3.6.1.55, 3.6.1.8, 3.6.1.9), encoded by B602_1057.
- guanosine + phosphate ⇌ GMP(3-) + H2O in the intracellular. Guanosine 5'-monophosphate phosphohydrolase (EC 3.1.3.1, 3.1.3.2, 3.1.3.25, 3.1.3.31, 3.1.3.5, 3.1.3.6, 3.6.1.11), encoded by B602_0565.
- H(+) + GMP(3-) + ATP ⇌ GDP(2-) + ADP in the intracellular. ATP:GMP phosphotransferase (EC 2.7.4.8), encoded by B602_0704.
- H(+) + GTP + ADP ⇌ ATP + GDP(2-) in the intracellular. ATP:GDP phosphotransferase (EC 2.7.4.6, 2.7.4.8), encoded by B602_0135 or B602_0726.
- H(+) + diphosphate(3-) + 5'-xanthylate(2-) ⇌ XTP(3-) + H2O in the intracellular. XTP pyrophosphohydrolase (EC 3.6.1.-, 3.6.1.19), encoded by B602_1057.
- dITP + H2O ⇌ H(+) + diphosphate(3-) + dIMP in the intracellular. 2'-Deoxyinosine-5'-triphosphate pyrophosphohydrolase (EC 3.6.1.-, 3.6.1.19), encoded by B602_1057.
- ATP + ADP ⇌ ATP + ADP in the intracellular. ATP:ADP phosphatransferase (EC 2.4.2.12, 2.7.4.6, 3.6.4.10), encoded by B602_0135 or B602_0726.
- AMP + ATP ⇌ 2 ADP in the intracellular. ATP:AMP phosphotransferase (EC 2.7.4.3), encoded by B602_0581.
- adenine + D-ribose 5-phosphate ⇌ AMP + H2O in the intracellular. AMP phosphoribohydrolase (EC 3.2.2.4), encoded by B602_0931.
- H(+) + ATP + IDP ⇌ ITP(3-) + ADP in the intracellular. ATP:IDP phosphotransferase (EC 2.7.4.6), encoded by B602_0135.
- H2O + 5'-xanthylate(2-) ⇌ xanthosine + phosphate in the intracellular. Xanthosine 5'-phosphate phosphohydrolase (EC 3.1.3.5), encoded by B602_0565.
- dIDP + ATP ⇌ dITP + ADP in the intracellular. ATP:dIDP phosphotransferase (EC 2.7.4.6), encoded by B602_0135.
- H2O + ATP ⇌ H(+) + ADP + phosphate in the intracellular. ATP phosphohydrolase (EC 3.6.3.6), encoded by B602_0731 or B602_0732 or B602_0733 or B602_0734 or B602_0735 or B602_0737.
- H(+) + 3'-phosphoadenosine-5'-phosphosulfate + ADP ⇌ adenosine 5'-phosphosulfate + ATP in the intracellular. ATP:adenylylsulfate 3'-phosphotransferase (EC 2.7.1.25), encoded by B602_0904.
- H(+) + AMP + ADP ⇌ adenosine + ATP in the intracellular. ATP:adenosine 5'-phosphotransferase (EC 2.7.1.20, 2.7.1.74), encoded by B602_0565.
- adenosine + phosphate ⇌ AMP + H2O in the intracellular. Adenosine 5'-monophosphate phosphohydrolase (EC 3.1.3.1, 3.1.3.2, 3.1.3.31, 3.1.3.5, 3.1.3.6, 3.6.1.11, 3.6.1.5, 3.6.1.9), encoded by B602_0565.

Genes: B602_0726, B602_0135, B602_0833, B602_0834, B602_0817, B602_0127, B602_0741, B602_0742, B602_0085, B602_0097, B602_0143, B602_0365, B602_0417, B602_0450, B602_0487, B602_0553, B602_0581, B602_0565, B602_0931, B602_0704, B602_1057, B602_0731, B602_0732, B602_0733, B602_0734, B602_0735, B602_0737, B602_0904